Biosynthesis of nucleotide sugars - Candidatus Nitrosacidococcus tergens
KEGG pathway ntg01250
Organism: Candidatus Nitrosacidococcus tergens (Prokaryotes > Bacteria > other Gammaproteobacteria > Nitrosacidococcus)
The steps and any description are KEGG's general ones. This genome's genes are matched to them by orthology.
Only part of this genome's gene assignments is listed here.
Class: Pathway map

UDP-MurNAc biosynthesis, Fru-6P => UDP-MurNAc (module M00995, complete in this genome):
(1) D-Fructose 6-phosphate => D-Glucosamine 6-phosphate. L-Glutamine + D-Fructose 6-phosphate <=> L-Glutamate + D-Glucosamine 6-phosphate (R00768, EC 2.6.1.16). Catalysed by glutamine---fructose-6-phosphate transaminase (isomerizing): glmS (NSCAC_1765).
(2) D-Glucosamine 6-phosphate => alpha-D-Glucosamine 1-phosphate. alpha-D-Glucosamine 1-phosphate <=> D-Glucosamine 6-phosphate (R02060, EC 5.4.2.10). Catalysed by phosphoglucosamine mutase: glmM (NSCAC_0232).
(3) alpha-D-Glucosamine 1-phosphate => N-Acetyl-alpha-D-glucosamine 1-phosphate. Acetyl-CoA + alpha-D-Glucosamine 1-phosphate <=> CoA + N-Acetyl-alpha-D-glucosamine 1-phosphate (R05332, EC 2.3.1.157). Catalysed by bifunctional UDP-N-acetylglucosamine pyrophosphorylase / glucosamine-1-phosphate N-acetyltransferase: glmU (NSCAC_1766).
(4) N-Acetyl-alpha-D-glucosamine 1-phosphate => UDP-N-acetyl-alpha-D-glucosamine. UTP + N-Acetyl-alpha-D-glucosamine 1-phosphate <=> Diphosphate + UDP-N-acetyl-alpha-D-glucosamine (R00416, EC 2.7.7.23). Catalysed by bifunctional UDP-N-acetylglucosamine pyrophosphorylase / glucosamine-1-phosphate N-acetyltransferase: glmU.
(5) UDP-N-acetyl-alpha-D-glucosamine => UDP-N-acetyl-3-(1-carboxyvinyl)-D-glucosamine. Phosphoenolpyruvate + UDP-N-acetyl-alpha-D-glucosamine <=> UDP-N-acetyl-3-(1-carboxyvinyl)-D-glucosamine + Orthophosphate (R00660, EC 2.5.1.7). Catalysed by UDP-N-acetylglucosamine 1-carboxyvinyltransferase: murA (NSCAC_1570).
(6) UDP-N-acetyl-3-(1-carboxyvinyl)-D-glucosamine => UDP-N-acetylmuramate. UDP-N-acetylmuramate + NAD+ <=> UDP-N-acetyl-3-(1-carboxyvinyl)-D-glucosamine + NADH + H+ (R03191, EC 1.3.1.98). Catalysed by UDP-N-acetylmuramate dehydrogenase: murB (NSCAC_1415). Alternatively: UDP-N-acetylmuramate + NADP+ <=> UDP-N-acetyl-3-(1-carboxyvinyl)-D-glucosamine + NADPH + H+ (R03192, EC 1.3.1.98). Catalysed by UDP-N-acetylmuramate dehydrogenase: murB.

CMP-KDO biosynthesis, ribulose-5P => CMP-KDO (module M00063, complete in this genome):
(1) D-Ribulose 5-phosphate => D-Arabinose 5-phosphate. D-Arabinose 5-phosphate <=> D-Ribulose 5-phosphate (R01530, EC 5.3.1.13). Catalysed by arabinose-5-phosphate isomerase: kdsD (NSCAC_1577).
(2) D-Arabinose 5-phosphate => 3-Deoxy-D-manno-octulosonate 8-phosphate. 3-Deoxy-D-manno-octulosonate 8-phosphate + Orthophosphate <=> Phosphoenolpyruvate + D-Arabinose 5-phosphate + H2O (R03254, EC 2.5.1.55). Catalysed by 2-dehydro-3-deoxyphosphooctonate aldolase (KDO 8-P synthase): kdsA (NSCAC_0795).
(3) 3-Deoxy-D-manno-octulosonate 8-phosphate => 3-Deoxy-D-manno-octulosonate. 3-Deoxy-D-manno-octulosonate 8-phosphate + H2O <=> 3-Deoxy-D-manno-octulosonate + Orthophosphate (R03350, EC 3.1.3.45). Catalysed by 3-deoxy-D-manno-octulosonate 8-phosphate phosphatase (KDO 8-P phosphatase): kdsC (NSCAC_1578).
(4) 3-Deoxy-D-manno-octulosonate => CMP-3-deoxy-D-manno-octulosonate. CTP + 3-Deoxy-D-manno-octulosonate <=> Diphosphate + CMP-3-deoxy-D-manno-octulosonate (R03351, EC 2.7.7.38). Catalysed by 3-deoxy-manno-octulosonate cytidylyltransferase (CMP-KDO synthetase): kdsB (NSCAC_1396).

ADP-LDmanHep biosynthesis, sedoheptulose-7P => ADP-LDmanHep (module M00064, complete in this genome):
(1) Sedoheptulose 7-phosphate <=> D-glycero-beta-D-manno-Heptose 7-phosphate (R05645, EC 5.3.1.28). Catalysed by D-sedoheptulose 7-phosphate isomerase: yraO (NSCAC_1431).
(2) D-glycero-beta-D-manno-Heptose 7-phosphate => D-glycero-beta-D-manno-Heptose 1,7-bisphosphate. ATP + D-glycero-beta-D-manno-Heptose 7-phosphate <=> ADP + D-glycero-beta-D-manno-Heptose 1,7-bisphosphate (R05646, EC 2.7.1.167). Catalysed by D-beta-D-heptose 7-phosphate kinase / D-beta-D-heptose 1-phosphate adenosyltransferase: rfaE (NSCAC_0170).
(3) D-glycero-beta-D-manno-Heptose 1,7-bisphosphate => D-glycero-beta-D-manno-Heptose 1-phosphate. Reaction R05647.
(4) D-glycero-beta-D-manno-Heptose 1-phosphate => ADP-D-glycero-beta-D-manno-heptose. ATP + D-glycero-beta-D-manno-Heptose 1-phosphate <=> Diphosphate + ADP-D-glycero-beta-D-manno-heptose (R05644, EC 2.7.7.70). Catalysed by D-beta-D-heptose 7-phosphate kinase / D-beta-D-heptose 1-phosphate adenosyltransferase: rfaE.
(5) ADP-D-glycero-beta-D-manno-heptose <=> ADP-L-glycero-beta-D-manno-heptose (R05176, EC 5.1.3.20). Catalysed by ADP-L-glycero-D-manno-heptose 6-epimerase: waaD (NSCAC_0169).

dTDP-L-Rha biosynthesis, Glc-1P => dTDP-L-Rha (module M00793, complete in this genome):
(1) D-Glucose 1-phosphate => dTDP-glucose. dTTP + D-Glucose 1-phosphate <=> Diphosphate + dTDP-glucose (R02328, EC 2.7.7.24). Catalysed by glucose-1-phosphate thymidylyltransferase: rmlA (NSCAC_1314).
(2) dTDP-glucose => dTDP-4-oxo-6-deoxy-D-glucose. dTDP-glucose <=> dTDP-4-oxo-6-deoxy-D-glucose + H2O (R06513, EC 4.2.1.46). Catalysed by dTDP-glucose 4,6-dehydratase: rmlB (NSCAC_1315).
(3) dTDP-4-oxo-6-deoxy-D-glucose <=> dTDP-4-dehydro-beta-L-rhamnose (R06514, EC 5.1.3.13). Catalysed by dTDP-4-dehydrorhamnose 3,5-epimerase: rmlC (NSCAC_1313).
(4) dTDP-4-dehydro-beta-L-rhamnose => dTDP-L-rhamnose. dTDP-L-rhamnose + NADP+ <=> dTDP-4-dehydro-beta-L-rhamnose + NADPH + H+ (R02777, EC 1.1.1.133). Catalysed by dTDP-4-dehydrorhamnose reductase: rmlD (NSCAC_1312).

UDP-Glc biosynthesis, Glc => UDP-Glc (module M00549, complete in this genome):
(1) alpha-D-Glucose => alpha-D-Glucose 6-phosphate. ATP + alpha-D-Glucose <=> ADP + alpha-D-Glucose 6-phosphate (R01786, EC 2.7.1.2). Catalysed by glucokinase: glk (NSCAC_0941).
(2) alpha-D-Glucose 6-phosphate => D-Glucose 1-phosphate. D-Glucose 1-phosphate <=> alpha-D-Glucose 6-phosphate (R00959, EC 5.4.2.2). Catalysed by phosphoglucomutase: pgm (NSCAC_1039); phosphomannomutase / phosphoglucomutase: algC (NSCAC_1698).
(3) D-Glucose 1-phosphate => UDP-glucose. UTP + D-Glucose 1-phosphate <=> Diphosphate + UDP-glucose (R00289, EC 2.7.7.9). Catalysed by UTP--glucose-1-phosphate uridylyltransferase: galU (NSCAC_0386).

GDP-Man biosynthesis, Fru-6P => GDP-Man (module M01000, complete in this genome):
(1) D-Fructose 6-phosphate <=> D-Mannose 6-phosphate. D-Mannose 6-phosphate <=> D-Fructose 6-phosphate (R00772, EC 5.3.1.8). Catalysed by mannose-1-phosphate guanylyltransferase / mannose-6-phosphate isomerase: manC (NSCAC_1259).
(2) D-Mannose 6-phosphate <=> D-Mannose 1-phosphate (R01818, EC 5.4.2.8). Catalysed by phosphomannomutase / phosphoglucomutase: algC.
(3) D-Mannose 1-phosphate => GDP-mannose. GTP + D-Mannose 1-phosphate <=> Diphosphate + GDP-mannose (R00885, EC 2.7.7.13). Catalysed by mannose-1-phosphate guanylyltransferase / mannose-6-phosphate isomerase: manC.

GDP-L-Fuc biosynthesis, GDP-Man => GDP-L-Fuc (module M01016, complete in this genome):
(1) GDP-mannose => GDP-4-dehydro-6-deoxy-D-mannose. GDP-mannose <=> GDP-4-dehydro-6-deoxy-D-mannose + H2O (R00888, EC 4.2.1.47). Catalysed by GDPmannose 4,6-dehydratase: gmd (NSCAC_0859).
(2) GDP-4-dehydro-6-deoxy-D-mannose => GDP-L-fucose. GDP-L-fucose + NADP+ <=> GDP-4-dehydro-6-deoxy-D-mannose + NADPH + H+ (R05692, EC 1.1.1.271). Catalysed by GDP-L-fucose synthase: fcl (NSCAC_0511).

UDP-GlcA/GalA biosynthesis, UDP-Glc => UDP-GlcA => UDP-GalA (module M00999, complete in this genome):
(1) UDP-glucose => UDP-glucuronate. UDP-glucose + H2O + 2 NAD+ <=> UDP-glucuronate + 2 NADH + 2 H+ (R00286, EC 1.1.1.22). Catalysed by UDPglucose 6-dehydrogenase: udg (NSCAC_1364).
(2) UDP-glucuronate <=> UDP-D-galacturonate (R01385, EC 5.1.3.6). Catalysed by UDP-glucuronate 4-epimerase: NSCAC_1493.

UDP-MurNAc biosynthesis, anhMurNAc => UDP-MurNAc (module M00996, partly present):
(1) 1,6-Anhydro-N-acetyl-beta-muramate => N-Acetylmuramic acid 6-phosphate. ATP + 1,6-Anhydro-N-acetyl-beta-muramate + H2O <=> ADP + N-Acetylmuramic acid 6-phosphate (R12755, EC 2.7.1.170). Catalysed by anhydro-N-acetylmuramic acid kinase: anmK (NSCAC_1114).
(2) N-Acetylmuramic acid 6-phosphate => N-Acetylmuramate. Reaction R11785.
(3) N-Acetylmuramate => N-Acetylmuramic acid alpha-1-phosphate. Reaction R11024.
(4) N-Acetylmuramic acid alpha-1-phosphate => UDP-N-acetylmuramate. N-Acetylmuramic acid alpha-1-phosphate + UTP <=> UDP-N-acetylmuramate + Diphosphate (R11025, EC 2.7.7.99). Catalysed by N-acetyl-alpha-D-muramate 1-phosphate uridylyltransferase: mpg1 (NSCAC_1309).

Further reactions:
Sedoheptulose 7-phosphate <=> D-glycero-alpha-D-manno-Heptose 7-phosphate (R09769, EC 5.3.1.28). Catalysed by D-sedoheptulose 7-phosphate isomerase: yraO.
UDP-N-acetyl-alpha-D-glucosamine <=> UDP-N-acetyl-D-mannosamine (R00420, EC 5.1.3.14). Catalysed by UDP-N-acetylglucosamine 2-epimerase (non-hydrolysing): wecB (NSCAC_1338).
UDP-glucose <=> UDP-alpha-D-galactose (R00291, EC 5.1.3.2). Catalysed by UDP-glucose 4-epimerase: exoB (NSCAC_0338).
D-Glucose 1-phosphate => ADP-glucose. ATP + D-Glucose 1-phosphate <=> Diphosphate + ADP-glucose (R00948, EC 2.7.7.27). Catalysed by glucose-1-phosphate adenylyltransferase: glgC (NSCAC_1118).
alpha-D-Glucose 6-phosphate <=> D-Fructose 6-phosphate (R13199, EC 5.3.1.9). Catalysed by glucose-6-phosphate isomerase: pgi (NSCAC_1119).
D-Fructose => D-Fructose 6-phosphate. ATP + D-Fructose <=> ADP + D-Fructose 6-phosphate (R00760, EC 2.7.1.4). Catalysed by fructokinase: mak (NSCAC_0194).

Modules complete in this genome:
CMP-KDO biosynthesis, ribulose-5P => CMP-KDO (M00063)
ADP-LDmanHep biosynthesis, sedoheptulose-7P => ADP-LDmanHep (M00064)
UDP-Glc biosynthesis, Glc => UDP-Glc (M00549)
dTDP-L-Rha biosynthesis, Glc-1P => dTDP-L-Rha (M00793)
UDP-GlcNAc biosynthesis, prokaryotes, Fru-6P => UDP-GlcNAc (M00909)
UDP-MurNAc biosynthesis, Fru-6P => UDP-MurNAc (M00995)
GDP-L-Fuc biosynthesis, GDP-Man => GDP-L-Fuc (M01016)
UDP-GlcA/GalA biosynthesis, UDP-Glc => UDP-GlcA => UDP-GalA (M00999)
GDP-Man biosynthesis, Fru-6P => GDP-Man (M01000)
